# Cardiolipin Biosynthesis CL(18:0/22:5(4Z,7Z,10Z,13Z,16Z)/20:3(11Z,14Z,17Z)/22:6(4Z,7Z,10Z,13Z,16Z,19Z)) (SMP0213422)

Organism: Homo sapiens
Category: Metabolite Pathway / Metabolic

## Description
Cardiolipin (CL) is an important component of the inner mitochondrial membrane where it constitutes about 20% of the total lipid composition. It is essential for the optimal function of numerous enzymes that are involved in mitochondrial energy metabolism (Wikipedia). Cardiolipin biosynthesis occurs mainly in the mitochondria, but there also exists an alternative synthesis route for CDP-diacylglycerol that takes place in the endoplasmic reticulum. This second route may supplement this pathway. All membrane-localized enzymes are coloured dark green in the image. First, dihydroxyacetone phosphate (or glycerone phosphate) from glycolysis is used by the cytosolic enzyme glycerol-3-phosphate dehydrogenase [NAD(+)] to synthesize sn-glycerol 3-phosphate. Second, the mitochondrial outer membrane enzyme glycerol-3-phosphate acyltransferase esterifies an acyl-group to the sn-1 position of sn-glycerol 3-phosphate to form 1-acyl-sn-glycerol 3-phosphate (lysophosphatidic acid or LPA). Third, the enzyme 1-acyl-sn-glycerol-3-phosphate acyltransferase converts LPA into phosphatidic acid (PA or 1,2-diacyl-sn-glycerol 3-phosphate) by esterifying an acyl-group to the sn-2 position of the glycerol backbone. PA is then transferred to the inner mitochondrial membrane to continue cardiolipin synthesis. Fourth, magnesium-dependent phosphatidate cytidylyltransferase catalyzes the conversion of PA into CDP-diacylglycerol. Fifth, CDP-diacylglycerol--glycerol-3-phosphate 3-phosphatidyltransferase synthesizes phosphatidylglycerophosphate (PGP). Sixth, phosphatidylglycerophosphatase and protein-tyrosine phosphatase dephosphorylates PGP to form phosphatidylglycerol (PG). Last, cardiolipin synthase catalyzes the synthesis of cardiolipin by transferring a phosphatidyl group from a second CDP-diacylglycerol to PG. It requires a divalent metal cation cofactor.

## Proteins
Glycerol-3-phosphate dehydrogenase [NAD(+)], cytoplasmic (GPD1, P21695); 1-Acyl-sn-glycerol-3-phosphate acyltransferase epsilon (AGPAT5, Q9NUQ2); Phosphatidate cytidylyltransferase 2 (CDS2, O95674); CDP-diacylglycerol--glycerol-3-phosphate 3-phosphatidyltransferase, mitochondrial (PGS1, Q32NB8); Phosphatidylglycerophosphatase and protein-tyrosine phosphatase 1 (PTPMT1, Q8WUK0); Cardiolipin synthase (CRLS1, Q9UJA2); Glycerol-3-phosphate acyltransferase

## Genes in the diagram
GPAM

## Metabolites
CDP-DG(18:0/22:5(4Z,7Z,10Z,13Z,16Z)); Coenzyme A; Cytidine monophosphate; Cytidine triphosphate; Dihydroxyacetone phosphate; Glycerol 3-phosphate; Heptadecanoyl-CoA; Hydrogen Ion; LysoPA(18:0/0:0); NAD; NADH; Osbondoyl-CoA; PA(18:0/22:5(4Z,7Z,10Z,13Z,16Z)); PG(16:0/16:0); PGP(18:0/22:5(4Z,7Z,10Z,13Z,16Z)); Phosphate; Pyrophosphate; Water

## Reactions among these elements
1. Dihydroxyacetone phosphate + NADH => Glycerol 3-phosphate + NAD; catalysed by Glycerol-3-phosphate dehydrogenase [NAD(+)], cytoplasmic (GPD1)
2. LysoPA(18:0/0:0) + Osbondoyl-CoA => PA(18:0/22:5(4Z,7Z,10Z,13Z,16Z)) + Coenzyme A; catalysed by 1-Acyl-sn-glycerol-3-phosphate acyltransferase epsilon (AGPAT5)
3. Cytidine triphosphate + PA(18:0/22:5(4Z,7Z,10Z,13Z,16Z)) => Pyrophosphate + CDP-DG(18:0/22:5(4Z,7Z,10Z,13Z,16Z)); catalysed by Phosphatidate cytidylyltransferase 2 (CDS2)
4. CDP-DG(18:0/22:5(4Z,7Z,10Z,13Z,16Z)) + Glycerol 3-phosphate => PGP(18:0/22:5(4Z,7Z,10Z,13Z,16Z)) + Cytidine monophosphate; catalysed by CDP-diacylglycerol--glycerol-3-phosphate 3-phosphatidyltransferase, mitochondrial (PGS1)

## References
PMID 16678169, PMID 21173190, PMID 22409430, PMID 18238778, PMID 24549054, PMID 7772607, PMID 14702039, PMID 17974005